A KEGG organism pathway
Organism: Photobacterium profundum (Prokaryotes > Bacteria > other Gammaproteobacteria > Photobacterium)
Genes are placed on KEGG's reference pathway by orthology. The organism may not use every step.

[Reaction sequence 1]
Step 1: D-Fructose 6-phosphate => D-Glucosamine 6-phosphate. L-Glutamine + D-Fructose 6-phosphate <=> L-Glutamate + D-Glucosamine 6-phosphate (R00768, EC 2.6.1.16). Catalysed by glutamine---fructose-6-phosphate transaminase (isomerizing): S3959 (PBPRA3599).
Step 2: D-Glucosamine 6-phosphate => alpha-D-Glucosamine 1-phosphate. alpha-D-Glucosamine 1-phosphate <=> D-Glucosamine 6-phosphate (R02060, EC 5.4.2.10). Catalysed by phosphoglucosamine mutase: ECS4055 (PBPRA0606).
Step 3: alpha-D-Glucosamine 1-phosphate => N-Acetyl-alpha-D-glucosamine 1-phosphate. Acetyl-CoA + alpha-D-Glucosamine 1-phosphate <=> CoA + N-Acetyl-alpha-D-glucosamine 1-phosphate (R05332, EC 2.3.1.157). Catalysed by bifunctional UDP-N-acetylglucosamine pyrophosphorylase / glucosamine-1-phosphate N-acetyltransferase: T3657 (PBPRA3601).
Step 4: N-Acetyl-alpha-D-glucosamine 1-phosphate => UDP-N-acetyl-alpha-D-glucosamine. UTP + N-Acetyl-alpha-D-glucosamine 1-phosphate <=> Diphosphate + UDP-N-acetyl-alpha-D-glucosamine (R00416, EC 2.7.7.23). Catalysed by bifunctional UDP-N-acetylglucosamine pyrophosphorylase / glucosamine-1-phosphate N-acetyltransferase: T3657.
Step 5: UDP-N-acetyl-alpha-D-glucosamine => UDP-N-acetyl-3-(1-carboxyvinyl)-D-glucosamine. Phosphoenolpyruvate + UDP-N-acetyl-alpha-D-glucosamine <=> UDP-N-acetyl-3-(1-carboxyvinyl)-D-glucosamine + Orthophosphate (R00660, EC 2.5.1.7). Catalysed by UDP-N-acetylglucosamine 1-carboxyvinyltransferase: VV0461 (PBPRA3242).
Step 6: UDP-N-acetyl-3-(1-carboxyvinyl)-D-glucosamine => UDP-N-acetylmuramate. UDP-N-acetylmuramate + NAD+ <=> UDP-N-acetyl-3-(1-carboxyvinyl)-D-glucosamine + NADH + H+ (R03191, EC 1.3.1.98). Catalysed by UDP-N-acetylmuramate dehydrogenase: S3690 (PBPRA3446). Alternatively: UDP-N-acetylmuramate + NADP+ <=> UDP-N-acetyl-3-(1-carboxyvinyl)-D-glucosamine + NADPH + H+ (R03192, EC 1.3.1.98). Catalysed by UDP-N-acetylmuramate dehydrogenase: S3690.

[Reaction sequence 2]
Step 1: Sedoheptulose 7-phosphate <=> D-glycero-beta-D-manno-Heptose 7-phosphate (R05645, EC 5.3.1.28). Catalysed by D-sedoheptulose 7-phosphate isomerase: VV2518 (PBPRA2913).
Step 2: D-glycero-beta-D-manno-Heptose 7-phosphate => D-glycero-beta-D-manno-Heptose 1,7-bisphosphate. ATP + D-glycero-beta-D-manno-Heptose 7-phosphate <=> ADP + D-glycero-beta-D-manno-Heptose 1,7-bisphosphate (R05646, EC 2.7.1.167). Catalysed by D-beta-D-heptose 7-phosphate kinase / D-beta-D-heptose 1-phosphate adenosyltransferase: ECS3935 (PBPRA0449).
Step 3: D-glycero-beta-D-manno-Heptose 1,7-bisphosphate => D-glycero-beta-D-manno-Heptose 1-phosphate. D-glycero-beta-D-manno-Heptose 1,7-bisphosphate + H2O <=> D-glycero-beta-D-manno-Heptose 1-phosphate + Orthophosphate (R05647, EC 3.1.3.82). Catalysed by D-glycero-D-manno-heptose 1,7-bisphosphate phosphatase: YAED (PBPRA2939).
Step 4: D-glycero-beta-D-manno-Heptose 1-phosphate => ADP-D-glycero-beta-D-manno-heptose. ATP + D-glycero-beta-D-manno-Heptose 1-phosphate <=> Diphosphate + ADP-D-glycero-beta-D-manno-heptose (R05644, EC 2.7.7.70). Catalysed by D-beta-D-heptose 7-phosphate kinase / D-beta-D-heptose 1-phosphate adenosyltransferase: ECS3935.
Step 5: ADP-D-glycero-beta-D-manno-heptose <=> ADP-L-glycero-beta-D-manno-heptose (R05176, EC 5.1.3.20). Catalysed by ADP-L-glycero-D-manno-heptose 6-epimerase: S4109 (PBPRA0220).

[Reaction sequence 3]
Step 1: D-Ribulose 5-phosphate => D-Arabinose 5-phosphate. D-Arabinose 5-phosphate <=> D-Ribulose 5-phosphate (R01530, EC 5.3.1.13). Catalysed by arabinose-5-phosphate isomerase: XCC2797 (PBPRA3250).
Step 2: D-Arabinose 5-phosphate => 3-Deoxy-D-manno-octulosonate 8-phosphate. 3-Deoxy-D-manno-octulosonate 8-phosphate + Orthophosphate <=> Phosphoenolpyruvate + D-Arabinose 5-phosphate + H2O (R03254, EC 2.5.1.55). Catalysed by 2-dehydro-3-deoxyphosphooctonate aldolase (KDO 8-P synthase): PBPRA2841.
Step 3: 3-Deoxy-D-manno-octulosonate 8-phosphate => 3-Deoxy-D-manno-octulosonate. 3-Deoxy-D-manno-octulosonate 8-phosphate + H2O <=> 3-Deoxy-D-manno-octulosonate + Orthophosphate (R03350, EC 3.1.3.45). Catalysed by 3-deoxy-D-manno-octulosonate 8-phosphate phosphatase (KDO 8-P phosphatase): SO3957 (PBPRA3251).
Step 4: 3-Deoxy-D-manno-octulosonate => CMP-3-deoxy-D-manno-octulosonate. CTP + 3-Deoxy-D-manno-octulosonate <=> Diphosphate + CMP-3-deoxy-D-manno-octulosonate (R03351, EC 2.7.7.38). Catalysed by 3-deoxy-manno-octulosonate cytidylyltransferase (CMP-KDO synthetase): KDSB (PBPRA2382).

[Reaction sequence 4]
Step 1: alpha-D-Galactose => alpha-D-Galactose 1-phosphate. ATP + alpha-D-Galactose <=> ADP + alpha-D-Galactose 1-phosphate (R01092, EC 2.7.1.6). Catalysed by galactokinase: GALK (PBPRA2080).
Step 2: alpha-D-Galactose 1-phosphate => UDP-alpha-D-galactose. UDP-glucose + alpha-D-Galactose 1-phosphate <=> D-Glucose 1-phosphate + UDP-alpha-D-galactose (R00955, EC 2.7.7.12). Catalysed by UDPglucose--hexose-1-phosphate uridylyltransferase: ECS0786 (PBPRA2081).

[Reaction sequence 5]
Step 1: UDP-glucose => UDP-glucuronate. UDP-glucose + H2O + 2 NAD+ <=> UDP-glucuronate + 2 NADH + 2 H+ (R00286, EC 1.1.1.22). Catalysed by UDPglucose 6-dehydrogenase: NE1343 (PBPRA2657), UGD (PBPRA2675).
Step 2: UDP-glucuronate <=> UDP-D-galacturonate (R01385, EC 5.1.3.6). Catalysed by UDP-glucuronate 4-epimerase: WS0025 (PBPRA0207), WCFX (PBPRA2676).

[Reaction sequence 6 (genes listed for only part of it)]
Step 1: UDP-N-acetyl-alpha-D-glucosamine => UDP-2-acetamido-2,6-dideoxy-beta-L-arabino-hexos-4-ulose. UDP-N-acetyl-alpha-D-glucosamine <=> UDP-2-acetamido-2,6-dideoxy-beta-L-arabino-hexos-4-ulose + H2O (R09697, EC 4.2.1.115). Catalysed by UDP-N-acetylglucosamine 4,6-dehydratase: WS2061 (PBPRA2711).
Step 2: UDP-2-acetamido-2,6-dideoxy-beta-L-arabino-hexos-4-ulose => UDP-4-amino-4,6-dideoxy-N-acetyl-beta-L-altrosamine. Reaction R09825. No gene is listed for this step.
Step 3: UDP-4-amino-4,6-dideoxy-N-acetyl-beta-L-altrosamine => UDP-2,4-bis(acetamido)-2,4,6-trideoxy-beta-L-altropyranose. Reaction R09842. No gene is listed for this step.
Step 4: UDP-2,4-bis(acetamido)-2,4,6-trideoxy-beta-L-altropyranose => 2,4-Bis(acetamido)-2,4,6-trideoxy-beta-L-altropyranose. UDP-2,4-bis(acetamido)-2,4,6-trideoxy-beta-L-altropyranose + H2O <=> 2,4-Bis(acetamido)-2,4,6-trideoxy-beta-L-altropyranose + UDP (R09834, EC 3.6.1.57). Catalysed by UDP-2,4-diacetamido-2,4,6-trideoxy-beta-L-altropyranose hydrolase: FLMD (PBPRA2708).
Step 5: 2,4-Bis(acetamido)-2,4,6-trideoxy-beta-L-altropyranose => Pseudaminic acid. Reaction R09841. No gene is listed for this step.
Step 6: Pseudaminic acid => CMP-pseudaminic acid. Pseudaminic acid + CTP <=> CMP-pseudaminic acid + Diphosphate (R09843, EC 2.7.7.81). Catalysed by pseudaminic acid cytidylyltransferase: HH0900 (PBPRA2709).

[Reaction sequence 7 (genes listed for only part of it)]
Step 1: alpha-D-Glucose => alpha-D-Glucose 6-phosphate. Reaction R01786 or R02189. No gene is listed for this step.
Step 2: alpha-D-Glucose 6-phosphate => D-Glucose 1-phosphate. D-Glucose 1-phosphate <=> alpha-D-Glucose 6-phosphate (R00959, EC 5.4.2.2). Catalysed by phosphoglucomutase: S0616 (PBPRA1040).
Step 3: D-Glucose 1-phosphate => UDP-glucose. UTP + D-Glucose 1-phosphate <=> Diphosphate + UDP-glucose (R00289, EC 2.7.7.9). Catalysed by UTP--glucose-1-phosphate uridylyltransferase: Y2631 (PBPRA2642), SO1665 (PBPRA2674).

[Reaction sequence 8 (genes listed for only part of it)]
Step 1: Sedoheptulose 7-phosphate <=> D-glycero-alpha-D-manno-Heptose 7-phosphate (R09769, EC 5.3.1.28). Catalysed by D-sedoheptulose 7-phosphate isomerase: VV2518.
Step 2: D-glycero-alpha-D-manno-Heptose 7-phosphate => D-glycero-alpha-D-manno-Heptose 1,7-bisphosphate. Reaction R09770. No gene is listed for this step.
Step 3: D-glycero-alpha-D-manno-Heptose 1,7-bisphosphate => D-glycero-alpha-D-manno-Heptose 1-phosphate. D-glycero-alpha-D-manno-Heptose 1,7-bisphosphate + H2O <=> D-glycero-alpha-D-manno-Heptose 1-phosphate + Orthophosphate (R09771, EC 3.1.3.83). Catalysed by D-glycero-D-manno-heptose 1,7-bisphosphate phosphatase: YAED.
Step 4: D-glycero-alpha-D-manno-Heptose 1-phosphate => GDP-D-glycero-alpha-D-manno-heptose. Reaction R09772. No gene is listed for this step.

[Reaction sequence 9 (genes listed for only part of it)]
Step 1: 1,6-Anhydro-N-acetyl-beta-muramate => N-Acetylmuramic acid 6-phosphate. ATP + 1,6-Anhydro-N-acetyl-beta-muramate + H2O <=> ADP + N-Acetylmuramic acid 6-phosphate (R12755, EC 2.7.1.170). Catalysed by anhydro-N-acetylmuramic acid kinase: ECS2349 (PBPRA1725).
Step 2: N-Acetylmuramic acid 6-phosphate => N-Acetylmuramate. N-Acetylmuramic acid 6-phosphate + H2O <=> N-Acetylmuramate + Orthophosphate (R11785, EC 3.1.3.105). Catalysed by N-acetyl-D-muramate 6-phosphate phosphatase: CBBZ (PBPRA2458).
Step 3: N-Acetylmuramate => N-Acetylmuramic acid alpha-1-phosphate. Reaction R11024. No gene is listed for this step.
Step 4: N-Acetylmuramic acid alpha-1-phosphate => UDP-N-acetylmuramate. Reaction R11025. No gene is listed for this step.

[Reaction sequence 10 (genes listed for only part of it)]
Step 1: D-Fructose 6-phosphate <=> D-Mannose 6-phosphate. D-Mannose 6-phosphate <=> D-Fructose 6-phosphate (R00772, EC 5.3.1.8). Catalysed by mannose-6-phosphate isomerase: YPO2263 (PBPRA2716).
Step 2: D-Mannose 6-phosphate <=> D-Mannose 1-phosphate (R01818, EC 5.4.2.8). Catalysed by phosphomannomutase: TTE2704 (PBPRB0614).
Step 3: D-Mannose 1-phosphate => GDP-mannose. Reaction R00885. No gene is listed for this step.

[Further reactions]
* UDP-N-acetyl-alpha-D-glucosamine => UDP-2-acetamido-4-dehydro-2,6-dideoxyglucose. UDP-N-acetyl-alpha-D-glucosamine <=> UDP-2-acetamido-4-dehydro-2,6-dideoxyglucose + H2O (R10266, EC 4.2.1.135). Catalysed by UDP-N-acetylglucosamine 4,6-dehydratase: WBGZ (PBPRA2698).
* N-Acetyl-D-glucosamine => N-Acetyl-D-glucosamine 6-phosphate. ATP + N-Acetyl-D-glucosamine <=> ADP + N-Acetyl-D-glucosamine 6-phosphate (R01201, EC 2.7.1.59). Catalysed by N-acetylglucosamine kinase: T1700 (PBPRA1747).
* UDP-glucose <=> UDP-alpha-D-galactose (R00291, EC 5.1.3.2). Catalysed by UDP-glucose 4-epimerase: GALE (PBPRA2082), GALE (PBPRB0983).
* D-Glucose 1-phosphate => ADP-glucose. ATP + D-Glucose 1-phosphate <=> Diphosphate + ADP-glucose (R00948, EC 2.7.7.27). Catalysed by glucose-1-phosphate adenylyltransferase: SAV7254 (PBPRB0405).
* alpha-D-Glucose 6-phosphate <=> D-Fructose 6-phosphate (R13199, EC 5.3.1.9). Catalysed by glucose-6-phosphate isomerase: PGI (PBPRA3328).
* D-Fructose => D-Fructose 6-phosphate. ATP + D-Fructose <=> ADP + D-Fructose 6-phosphate (R00760, EC 2.7.1.4). Catalysed by fructokinase: T2471 (PBPRB1155).

Name of this pathway: Biosynthesis of nucleotide sugars - Photobacterium profundum
KEGG pathway ppr01250
Class: Pathway map

[Modules complete in this genome]
* CMP-KDO biosynthesis, ribulose-5P => CMP-KDO (M00063)
* ADP-LDmanHep biosynthesis, sedoheptulose-7P => ADP-LDmanHep (M00064)
* UDP-Gal biosynthesis, Gal => UDP-Gal (M00554)
* UDP-GlcNAc biosynthesis, prokaryotes, Fru-6P => UDP-GlcNAc (M00909)
* UDP-MurNAc biosynthesis, Fru-6P => UDP-MurNAc (M00995)
* UDP-GlcA/GalA biosynthesis, UDP-Glc => UDP-GlcA => UDP-GalA (M00999)
